Glycine, serine and threonine metabolism in an organism or community that the file does not name
Subsystem of bin35.mdl (vicru93/Community-scale-metabolic-modelling-in-AD), a genome-scale metabolic model of an organism or community that the file does not name. It holds 17 reactions and 40 genes.
The model file names no subsystems; reactions are grouped by the subsystem or pathway that their identifiers have in BiGG, VMH, KEGG or MetaCyc, so a group may be only a fragment of its pathway.

- ATP + L-Aspartate <=> ADP + 4-Phospho-L-aspartate in the cytosol. ATP:L-aspartate 4-phosphotransferase (EC 2.7.2.4), encoded by bin35.fa_assembly.RAST.CDS.1013_mRNA and bin35.fa_assembly.RAST.CDS.2675_mRNA and bin35.fa_assembly.RAST.CDS.1013 and bin35.fa_assembly.RAST.CDS.2675.
- NADPH + H+ + 4-Phospho-L-aspartate => NADP + Phosphate + L-Aspartate4-semialdehyde in the cytosol. L-Aspartate-4-semialdehyde:NADP+ oxidoreductase (phosphorylating) (EC 1.2.1.11), encoded by bin35.fa_assembly.RAST.CDS.1634_mRNA and bin35.fa_assembly.RAST.CDS.1634.
- NAD + L-Homoserine <=> NADH + H+ + L-Aspartate4-semialdehyde in the cytosol. L-Homoserine:NAD+ oxidoreductase (EC 1.1.1.3), encoded by bin35.fa_assembly.RAST.CDS.2426 and bin35.fa_assembly.RAST.CDS.467 and bin35.fa_assembly.RAST.CDS.2426_mRNA and bin35.fa_assembly.RAST.CDS.467_mRNA.
- NADP + L-Homoserine <=> NADPH + H+ + L-Aspartate4-semialdehyde in the cytosol. L-Homoserine:NADP+ oxidoreductase (EC 1.1.1.3), encoded by bin35.fa_assembly.RAST.CDS.2426 and bin35.fa_assembly.RAST.CDS.467 and bin35.fa_assembly.RAST.CDS.2426_mRNA and bin35.fa_assembly.RAST.CDS.467_mRNA.
- ATP + Glycerate => ADP + H+ + 3-Phosphoglycerate in the cytosol. ATP:(R)-glycerate 3-phosphotransferase (EC 2.7.1.31), encoded by bin35.fa_assembly.RAST.CDS.217 and bin35.fa_assembly.RAST.CDS.217_mRNA.
- NAD + 3-Phosphoglycerate <=> NADH + H+ + 3-Phosphonooxypyruvate in the cytosol. 3-Phospho-D-glycerate:NAD+ 2-oxidoreductase (EC 1.1.1.95), encoded by bin35.fa_assembly.RAST.CDS.1289 and bin35.fa_assembly.RAST.CDS.1992 and bin35.fa_assembly.RAST.CDS.1289_mRNA and bin35.fa_assembly.RAST.CDS.1992_mRNA and bin35.fa_assembly.RAST.CDS.1523 and bin35.fa_assembly.RAST.CDS.912 and bin35.fa_assembly.RAST.CDS.912_mRNA and bin35.fa_assembly.RAST.CDS.1523_mRNA and bin35.fa_assembly.RAST.CDS.2501_mRNA and bin35.fa_assembly.RAST.CDS.2501.
- H2O + O2 + Sarcosine => H2O2 + Glycine + Formaldehyde in the cytosol. Sarcosine:oxygen oxidoreductase (demethylating) (EC 1.5.3.1), encoded by bin35.fa_assembly.RAST.CDS.1052_mRNA and bin35.fa_assembly.RAST.CDS.1052.
- Acetyl-CoA + Glycine => CoA + L-2-Amino-acetoacetate in the cytosol. Acetyl-CoA:glycine C-acetyltransferase (EC 2.3.1.29), encoded by bin35.fa_assembly.RAST.CDS.506 and bin35.fa_assembly.RAST.CDS.506_mRNA.
- NAD + L-Threonine <=> NADH + H+ + L-2-Amino-acetoacetate in the cytosol. L-Threonine:NAD+ oxidoreductase (EC 1.1.1.103), encoded by bin35.fa_assembly.RAST.CDS.391.
- H2O + Glycine + 5-10-Methylenetetrahydrofolate => L-Serine + Tetrahydrofolate in the cytosol. 5,10-Methylenetetrahydrofolate:glycine hydroxymethyltransferase (EC 2.1.2.1), no gene assigned.
- Pyruvate + L-Serine <=> L-Alanine + Hydroxypyruvate in the cytosol. L-Serine:pyruvate aminotransferase (EC 2.6.1.51), encoded by bin35.fa_assembly.RAST.CDS.1804 and bin35.fa_assembly.RAST.CDS.1804_mRNA.
- Glycine + H+ + Succinyl-CoA => CoA + CO2 + 5-Aminolevulinate in the cytosol. Succinyl-CoA:glycine C-succinyl-transferase(decarboxylating) (EC 2.3.1.37), no gene assigned.
- ATP + L-Homoserine => ADP + H+ + O-Phospho-L-homoserine in the cytosol. ATP:L-homoserine O-phosphotransferase (EC 2.7.1.39), encoded by bin35.fa_assembly.RAST.CDS.880_mRNA and bin35.fa_assembly.RAST.CDS.880.
- H2O + O-Phospho-L-homoserine => Phosphate + L-Threonine in the cytosol. O-phospho-L-homoserine phosphate-lyase (adding water;L-threonine-forming) (EC 4.2.99.2, 4.2.3.1), encoded by bin35.fa_assembly.RAST.CDS.881 and bin35.fa_assembly.RAST.CDS.845 and bin35.fa_assembly.RAST.CDS.845_mRNA and bin35.fa_assembly.RAST.CDS.881_mRNA.
- L-Threonine => NH3 + 2-Oxobutyrate in the cytosol. L-threonine ammonia-lyase (2-oxobutanoate-forming) (EC 4.3.1.19), no gene assigned.
- NAD + Choline <=> NADH + H+ + Betaine aldehyde in the cytosol. choline dehydrogenase (EC 1.1.1.1), encoded by bin35.fa_assembly.RAST.CDS.656 and bin35.fa_assembly.RAST.CDS.50 and bin35.fa_assembly.RAST.CDS.1440 and bin35.fa_assembly.RAST.CDS.50_mRNA and bin35.fa_assembly.RAST.CDS.1440_mRNA.
- S-Adenosyl-homocysteine + H+ + Sarcosine => S-Adenosyl-L-methionine + Glycine in the cytosol. S-Adenosyl-L-methionine:glycine N-methyltransferase (EC 2.1.1.156, 2.1.1.162, 2.1.1.20), no gene assigned.

Genes: bin35.fa_assembly.RAST.CDS.1013_mRNA, bin35.fa_assembly.RAST.CDS.2675_mRNA, bin35.fa_assembly.RAST.CDS.1013, bin35.fa_assembly.RAST.CDS.2675, bin35.fa_assembly.RAST.CDS.217, bin35.fa_assembly.RAST.CDS.217_mRNA, bin35.fa_assembly.RAST.CDS.1052_mRNA, bin35.fa_assembly.RAST.CDS.1052, bin35.fa_assembly.RAST.CDS.2426, bin35.fa_assembly.RAST.CDS.467, bin35.fa_assembly.RAST.CDS.2426_mRNA, bin35.fa_assembly.RAST.CDS.467_mRNA, bin35.fa_assembly.RAST.CDS.1634_mRNA, bin35.fa_assembly.RAST.CDS.1634, bin35.fa_assembly.RAST.CDS.1804, bin35.fa_assembly.RAST.CDS.1804_mRNA, bin35.fa_assembly.RAST.CDS.880_mRNA, bin35.fa_assembly.RAST.CDS.880, bin35.fa_assembly.RAST.CDS.881, bin35.fa_assembly.RAST.CDS.845, bin35.fa_assembly.RAST.CDS.845_mRNA, bin35.fa_assembly.RAST.CDS.881_mRNA, bin35.fa_assembly.RAST.CDS.1289, bin35.fa_assembly.RAST.CDS.1992, bin35.fa_assembly.RAST.CDS.1289_mRNA, bin35.fa_assembly.RAST.CDS.1992_mRNA, bin35.fa_assembly.RAST.CDS.1523, bin35.fa_assembly.RAST.CDS.912, bin35.fa_assembly.RAST.CDS.912_mRNA, bin35.fa_assembly.RAST.CDS.1523_mRNA, bin35.fa_assembly.RAST.CDS.2501_mRNA, bin35.fa_assembly.RAST.CDS.2501, bin35.fa_assembly.RAST.CDS.391, bin35.fa_assembly.RAST.CDS.656, bin35.fa_assembly.RAST.CDS.50, bin35.fa_assembly.RAST.CDS.1440, bin35.fa_assembly.RAST.CDS.50_mRNA, bin35.fa_assembly.RAST.CDS.1440_mRNA, bin35.fa_assembly.RAST.CDS.506, bin35.fa_assembly.RAST.CDS.506_mRNA